Tyrosine metabolism in Escherichia coli p0305293 6
Subsystem of AGORA2 Escherichia coli p0305293 6, a genome-scale metabolic model of Escherichia coli p0305293 6, version 2.01. It holds 16 reactions and 16 genes.

1. 3-Hydroxyphenylacetate,NADH:oxygen oxidoreductase (3-hydroxylating), EC 1.14.13.3
   3-Hydroxyphenylacetate + H+ + NADH + O2 => (3,4-dihydroxyphenyl)acetate + H2O + NAD+  (cytosol)
   Genes: ECP03052936_RS02350

2. 3,4-dihydroxyphenylacetate 2,3-dioxygenase, EC 1.13.11.15
   (3,4-dihydroxyphenyl)acetate + O2 => 5-Carboxymethyl-2-hydroxymuconate semialdehyde + H+  (cytosol)
   Genes: ECP03052936_RS02320

3. 4 carboxy 2 hydroxymuconate 6 semialdehyde dehydrogenase, EC 1.1.1.312
   5-Carboxymethyl-2-hydroxymuconate semialdehyde + H2O + NAD+ => 5-Carboxymethyl-2-hydroxymuconate + 2 H+ + NADH  (cytosol)
   Genes: ECP03052936_RS02315

4. 5 carboxymethyl 2 hydroxymuconate delta isomerase, EC 5.3.3.10
   5-Carboxymethyl-2-hydroxymuconate <=> 5-Carboxy-2-oxohept-3-enedioate  (cytosol)
   Genes: ECP03052936_RS02325

5. 5 carboxy 2 oxohept 3 enedioate decarboxylation, EC 4.1.1.68
   5-Carboxy-2-oxohept-3-enedioate + H+ => 2-Hydroxyhepta-2-4-dienedioate + CO2  (cytosol)
   Genes: ECP03052936_RS02310

6. 2-hydroxyhepta-2,4-diene-1,7-dioate isomerase, EC 4.1.1.68
   2-Hydroxyhepta-2-4-dienedioate <=> 2-Oxohept-3-ene-1,7-dioate  (cytosol)
   Genes: ECP03052936_RS02310

7. 2-oxo-hept-3-ene-1,7-dioate hydratase, EC 4.2.1.-
   2-Oxohept-3-ene-1,7-dioate + H2O => 2,4-Dihydroxyhept-2-enedioate  (cytosol)
   Genes: ECP03052936_RS02330

8. 2,4-dihydroxyhept-2-ene-1,7-dioic acid aldolase, EC 4.1.2.52
   2,4-Dihydroxyhept-2-enedioate => Pyruvate + Succinic semialdehyde  (cytosol)
   Genes: ECP03052936_RS02335

9. 4-hydroxyphenylacetate,nadh[c]:oxygen oxidoreductase (3-hydroxylating), EC 1.14.13.3
   4-hydroxyphenylacetate + H+ + NADH + O2 => (3,4-dihydroxyphenyl)acetate + H2O + NAD+  (cytosol)
   Genes: ECP03052936_RS02350

10. Arogenate dehydrogenase (NAD+), EC 1.3.1.43
   L-Arogenate + NAD+ <=> CO2 + NADH + L-tyrosine  (cytosol)
   Genes: 1116094.3.2640_10_23.peg

11. 2-iminoacetate synthase
   S-Adenosyl-L-methionine + NADPH + L-tyrosine <=> 5-Deoxyadenosine + H+ + Iminoglycine + L-methionine + NADP+ + p-Cresol  (cytosol)
   Genes: 1116094.3.4069.peg

12. Tyrosine Transaminase, EC 2.6.1.1, 2.6.1.5, 2.6.1.57, 2.6.1.9
   2-Oxoglutarate + L-tyrosine <=> 3-(4-hydroxyphenyl)pyruvate + L-glutamate  (cytosol)
   Genes: 1116094.3.2106_20.peg or 1116094.3.4134_16.peg or 1116094.3.4433_21.peg or 1116094.3.929_21.peg

13. 4-Hydroxyphenylpyruvate:Oxygen Oxidoreductase, EC 1.13.11.27
   3-(4-hydroxyphenyl)pyruvate + O2 => CO2 + homogentisate  (cytosol)
   Genes: ECP03052936_RS03100

14. prephenate dehydrogenase, EC 1.3.1.12
   NAD+ + Prephenate => 3-(4-hydroxyphenyl)pyruvate + CO2 + NADH  (cytosol)
   Genes: 1116094.3.2640_10_23.peg

15. PrephenateNADP+ oxidoreductase(decarboxylating), EC 1.3.1.13
   NADP+ + Prephenate => 3-(4-hydroxyphenyl)pyruvate + CO2 + NADPH  (cytosol)
   Genes: ECP03052936_RS10865

16. Tyramine:Oxygen Oxidoreductase (Deaminating) (Flavin-Containing) (Cytosol), EC 1.4.3.21, 1.4.3.4, 1.4.9.2, 1.4.99.4
   H2O + O2 + Tyramine => (4-hydroxyphenyl)acetaldehyde + Hydrogen peroxide + Ammonium  (cytosol)
   Genes: ECP03052936_RS16320